EMBL GEMs Pseudomonas stutzeri CGMCC 1 1803: Murein Biosynthesis
Organism: Pseudomonas stutzeri CGMCC 1 1803
12 reactions and 8 genes.
The model file names no subsystems; reactions are grouped by the subsystem or pathway that their identifiers have in BiGG, VMH, KEGG or MetaCyc, so a group may be only a fragment of its pathway.

- H2O + Two linked disacharide pentapeptide and tripeptide murein units (uncrosslinked, middle of chain) -> D-Alanine + Two linked disacharide tetrapeptide and tripeptide murein units (uncrosslinked, middle of chain) in the periplasm. Murein D,D-carboxypeptidase (murein5p3p) (periplasm) (EC 3.4.16.4), encoded by WP_013983011.1 or WP_013984171.1.
- 2 Undecaprenyl-diphospho-N-acetylmuramoyl-(N-acetylglucosamine)-L-ala-D-glu-meso-2,6-diaminopimeloyl-D-ala-D-ala [cytosol] -> 2 H+ [cytosol] + 2 Undecaprenyl diphosphate [cytosol] + Two linked disacharide pentapeptide murein units (uncrosslinked, middle of chain) [periplasm]. Murein polymerizing transglycosylase, encoded by WP_013981649.1 or WP_041771833.1 or (WP_013981649.1 and WP_013981866.1) or (WP_013981866.1 and WP_041771833.1).
- Two linked disacharide pentapeptide murein units (uncrosslinked, middle of chain) -> D-Alanine + Two disacharide linked murein units, pentapeptide crosslinked tetrapeptide (A2pm->D-ala) (middle of chain) in the periplasm. Murein crosslinking transpeptidase 1A:(A2pm->D-ala) (periplasm), encoded by WP_011912263.1 or WP_011914789.1 or WP_013981649.1 or WP_041771833.1.
- H2O + Two disacharide linked murein units, pentapeptide crosslinked tetrapeptide (A2pm->D-ala) (middle of chain) -> D-Alanine + Two disacharide linked murein units, tetrapeptide corsslinked tetrapeptide (A2pm->D-ala) (middle of chain) in the periplasm. Murein D,D-carboxypeptidase (murein5px4p) (periplasm) (EC 3.4.16.4), encoded by WP_013983011.1 or WP_013984171.1.
- H2O + Two disacharide linked murein units, pentapeptide crosslinked tetrapeptide (A2pm->D-ala) (middle of chain) -> D-Alanyl-D-alanine + Two disacharide linked murein units, tripeptide crosslinked tetrapeptide (A2pm->D-ala) (middle of chain) in the periplasm. Murein L,D-carboxypeptidase (murein5px4p) (periplasm) (EC 3.4.17.13), no gene assigned.
- Two linked disacharide pentapeptide murein units (uncrosslinked, middle of chain) -> D-Alanyl-D-alanine + Two disacharide linked murein units, pentapeptide corsslinked tripeptide (A2pm->A2pm) (middle of chain) in the periplasm. Murein crosslinking transpeptidase 1B:(A2pm->A2pm) (periplasm), encoded by WP_013981649.1 or WP_041771833.1.
- H2O + Two disacharide linked murein units, pentapeptide corsslinked tripeptide (A2pm->A2pm) (middle of chain) -> D-Alanyl-D-alanine + Two disacharide linked murein units, tripeptide crosslinked tripeptide (A2pm->A2pm) (middle of chain) in the periplasm. Murein L,D-carboxypeptidase (murein5px3p) (periplasm) (EC 3.4.17.13), no gene assigned.
- H2O + Two linked disacharide pentapeptide murein units (uncrosslinked, middle of chain) -> D-Alanine + Two linked disacharide pentapeptide and tetrapeptide murein units (uncrosslinked, middle of chain) in the periplasm. Murein D,D-carboxypeptidase (murein5p5p) (periplasm) (EC 3.4.16.4), encoded by WP_013983011.1 or WP_013984171.1.
- H2O + Two linked disacharide pentapeptide and tetrapeptide murein units (uncrosslinked, middle of chain) -> D-Alanine + Two linked disacharide tetrapeptide murein units (uncrosslinked, middle of chain) in the periplasm. Murein D,D-carboxypeptidase (murein5p4p) (periplasm) (EC 3.4.16.4), encoded by WP_013983011.1 or WP_013984171.1.
- Undecaprenyl-diphospho-N-acetylmuramoyl-(N-acetylglucosamine)-L-ala-D-glu-meso-2,6-diaminopimeloyl-D-ala-D-ala [cytosol] + Two linked disacharide pentapeptide murein units (uncrosslinked, middle of chain) [periplasm] -> H+ [cytosol] + Undecaprenyl diphosphate [cytosol] + Three linked disacharide pentapeptide murein units (uncrosslinked, middle of chain) [periplasm]. Murein polymerizing transglycosylase 2 (three linked units), encoded by WP_013981649.1 or WP_013984337.1 or WP_041771833.1 or (WP_013981649.1 and WP_013981866.1) or (WP_013981866.1 and WP_041771833.1).
- Three linked disacharide pentapeptide murein units (uncrosslinked, middle of chain) -> 2 D-Alanine + Three disacharide linked murein units (pentapeptide crosslinked tetrapeptide (A2pm->D-ala) tetrapeptide corsslinked tetrapeptide (A2pm->D-ala)) (middle of chain) in the periplasm. Murein crosslinking transpeptidase 1A:(A2pm->D-ala) (periplasm), encoded by WP_011912263.1 or WP_011914789.1 or WP_013981649.1 or WP_041771833.1.
- H2O + Three disacharide linked murein units (pentapeptide crosslinked tetrapeptide (A2pm->D-ala) tetrapeptide corsslinked tetrapeptide (A2pm->D-ala)) (middle of chain) -> D-Alanine + Three disacharide linked murein units (tetrapeptide crosslinked tetrapeptide (A2pm->D-ala) & tetrapeptide corsslinked tetrapeptide (A2pm->D-ala)) (middle of chain) in the periplasm. Murein D,D-carboxypeptidase (murein5px4px4p) (periplasm) (EC 3.4.16.4), encoded by WP_013983011.1 or WP_013984171.1.